2025-01-21-mbm-glucose-gf (C-CoMP-STC/GEM-mit1002): Exchange and demand reactions
Organism: an organism or community that the file does not name
72 reactions.

Boundary reactions, extracellular space, both ways: Glycerol; Thiamin; Zn2+; L-Isoleucine; Calomide; Hg2+; L-Homoserine; Enterobactin; Fe-enterochlin; Pyridoxol; fe3; Deoxyadenosine; Choline; Deoxycytidine; ABEE; Ca2+; Na+; H2O; D-Glucose; Guanosine; Fumarate; Ala-Ala; Formate; D-Lactate; CO2; BET; Heme; Thymidine; NH3; Uridine; Tetrathionate; Acetaldehyde; L-Valine; H2S; PPi; L-Threonine; O2; Pb; H+; Cbl; Ni2+; Xylose; PAN; Mn2+; Cytidine; Co2+; H2; Phosphate; Nicotinamide; Succinate; K+; Sulfite; Cu2+; L-Proline; Cl-; Carnitine; Acetate; L-Leucine; Adenine; Cys-Gly; Ethanol; Vitamin B12; Mg; Sulfate; Cd2+; Riboflavin; Inosine; H2S2O3; Folate; Pyruvate.
Boundary reactions, cytosol, leaves the system: glycogen(n-1); Biomass.